yeast (jcapels/SLIMErpy): genome-scale metabolic model of an organism or community that the file does not name
File yeast.xml in the GitHub repository jcapels/SLIMErpy.

The model has 3496 reactions, 2224 metabolites and 0 genes. Metabolites by compartment: cytosol 611, mitochondrion 280, erm 232, extracellular space 165, lp 146, mitochondrial membrane 143, compartment p 122, ce 121, er 90, vm 86, gm 78, nucleus 73, Golgi apparatus 55, vacuole 22.
The model file names no subsystems; reactions are grouped by the subsystem or pathway that their identifiers have in BiGG, VMH, KEGG or MetaCyc, so a group may be only a fragment of its pathway.

Subsystems (reactions, genes):
- Reactions with no subsystem: 2253, 0
- Transport: 1077, 0
- Exchange and demand reactions: 166, 0

Biomass reaction biomass pseudoreaction: 61.9779 ATP + 61.9779 H2O + lipid + 0.00099 riboflavin + 0.02 sulphate + 1e-06 heme a + protein + carbohydrate + RNA + DNA => 61.9779 ADP + biomass + 61.9779 H+ + 61.9779 phosphate